One subsystem of Lactobacillus sp. HMSC17G08 (Tjmoutinho/Lactobacillus), a genome-scale metabolic model of Lactobacillus sp. HMSC17G08: 3 reactions and 4 genes.
The model file names no subsystems; reactions are grouped by the subsystem or pathway that their identifiers have in BiGG, VMH, KEGG or MetaCyc, so a group may be only a fragment of its pathway.

1. ATP:acetate phosphotransferase, EC 2.7.2.1, 2.7.2.15
   ATP + Acetate ⇌ ADP + Acetylphosphate  (cytosol)
   Genes: 1581051_._3_._peg_._119 or 1581051_._3_._peg_._2705

2. acetyl-CoA:phosphate acetyltransferase, EC 2.3.1.8
   Phosphate + Acetyl-CoA ⇌ CoA + Acetylphosphate  (cytosol)
   Genes: 1581051_._3_._peg_._2622

3. L-arginine:taurine amidinotransferase, EC 2.1.4.1
   L-Arginine + Taurine ⇌ Ornithine + Taurocyamine  (cytosol)
   Genes: 1581051_._3_._peg_._1709

Genes: 1581051_._3_._peg_._119, 1581051_._3_._peg_._2705, 1581051_._3_._peg_._1709, 1581051_._3_._peg_._2622

Subsystem: Taurine and hypotaurine metabolism